One subsystem of AGORA2 Acinetobacter baumannii ATCC 17978, a genome-scale metabolic model of Acinetobacter baumannii ATCC 17978, version 2.01: 11 reactions and 14 genes.

reaction | equation | compartment | EC | gene rule | PMID
2-Oxo-2,5-dihydrofuran-5-acetate delta3-delat2-isomerase | Muconolactone <-> 5-Oxo-4,5-dihydrofuran-2-acetate | cytosol | 5.3.3.4 | Acinetobacter_baumannii_ATCC_17978__.RAST.CDS.3297 | -
3-oxoadipate enol-lactone hydrolase | 5-Oxo-4,5-dihydrofuran-2-acetate + H2O -> 3-Oxoadipate + H+ | cytosol | 3.1.1.24 | Acinetobacter_baumannii_ATCC_17978__.RAST.CDS.3302 or Acinetobacter_baumannii_ATCC_17978__.RAST.CDS.3338 | -
protocatechuate 3,4-dioxygenase | Protocatechuate + O2 -> 3-Carboxy-cis,cis-muconate + 2 H+ | cytosol | 1.13.11.3 | Acinetobacter_baumannii_ATCC_17978__.RAST.CDS.3334 or Acinetobacter_baumannii_ATCC_17978__.RAST.CDS.3335 | -
2-Carboxy-2,5-dihydro-5-oxofuran-2-acetate lyase (decyclizing) | 2-Carboxy-2,5-dihydro-5-oxofuran-2-acetate <-> 3-Carboxy-cis,cis-muconate + H+ | cytosol | 5.5.1.2 | Acinetobacter_baumannii_ATCC_17978__.RAST.CDS.3339 | -
3-oxoadipyl-CoA thiolase | CoA + 3-Oxoadipyl-CoA -> Acetyl-CoA + Succinyl-CoA | cytosol | 2.3.1.174 | - | -
benzoate 1,2-dioxygenase | benzoate + H+ + NADH + O2 -> cis-1,2-dihydroxycyclohexa-3,5-diene-1-carboxylate + NAD+ | cytosol | 1.14.12.10 | Acinetobacter_baumannii_ATCC_17978__.RAST.CDS.2622 or (Acinetobacter_baumannii_ATCC_17978__.RAST.CDS.3312 or Acinetobacter_baumannii_ATCC_17978__.RAST.CDS.2623) | -
1,2-dihydrodihydroxybenzoate dehydrogenase | cis-1,2-dihydroxycyclohexa-3,5-diene-1-carboxylate + NAD+ -> Catechol + CO2 + H+ + NADH | cytosol | 1.3.1.25 | Acinetobacter_baumannii_ATCC_17978__.RAST.CDS.2620 | -
catechol 1,2-dioxygenase | Catechol + O2 -> cis,cis-Muconate + H+ | cytosol | 1.13.11.1 | Acinetobacter_baumannii_ATCC_17978__.RAST.CDS.3298 | -
muconate cycloisomerase | cis,cis-Muconate + H+ <-> mucolactone | cytosol | 5.5.1.1 | Acinetobacter_baumannii_ATCC_17978__.RAST.CDS.3296 | -
Benzoate 1,2-dioxygenase, NADP | benzoate + H+ + NADPH + O2 -> cis-1,2-dihydroxycyclohexa-3,5-diene-1-carboxylate + NADP+ | cytosol | 1.14.12.10 | Acinetobacter_baumannii_ATCC_17978__.RAST.CDS.2622 or (Acinetobacter_baumannii_ATCC_17978__.RAST.CDS.3312 or Acinetobacter_baumannii_ATCC_17978__.RAST.CDS.2623) | -
4-carboxymuconolactone decarboxylase | 2-Carboxy-2,5-dihydro-5-oxofuran-2-acetate + H+ -> 5-Oxo-4,5-dihydrofuran-2-acetate + CO2 | cytosol | 4.1.1.44 | Acinetobacter_baumannii_ATCC_17978__.RAST.CDS.115 or Acinetobacter_baumannii_ATCC_17978__.RAST.CDS.3336 | -

Genes: Acinetobacter_baumannii_ATCC_17978__.RAST.CDS.3297, Acinetobacter_baumannii_ATCC_17978__.RAST.CDS.3334, Acinetobacter_baumannii_ATCC_17978__.RAST.CDS.3335, Acinetobacter_baumannii_ATCC_17978__.RAST.CDS.2622, Acinetobacter_baumannii_ATCC_17978__.RAST.CDS.3312, Acinetobacter_baumannii_ATCC_17978__.RAST.CDS.2623, Acinetobacter_baumannii_ATCC_17978__.RAST.CDS.2620, Acinetobacter_baumannii_ATCC_17978__.RAST.CDS.3298, Acinetobacter_baumannii_ATCC_17978__.RAST.CDS.115, Acinetobacter_baumannii_ATCC_17978__.RAST.CDS.3336, Acinetobacter_baumannii_ATCC_17978__.RAST.CDS.3296, Acinetobacter_baumannii_ATCC_17978__.RAST.CDS.3302, Acinetobacter_baumannii_ATCC_17978__.RAST.CDS.3338, Acinetobacter_baumannii_ATCC_17978__.RAST.CDS.3339

Subsystem: Benzoate degradation